KBase model GCF_000973505.1: Reactions with no subsystem (part 1 of 2)
Organism: Blochmannia endosymbiont of Polyrhachis (Hedomyrma) turneri
179 reactions and 120 genes.

- Citrate <-> Isocitrate in the cytosol. citrate hydroxymutase (EC 4.2.1.3), encoded by BTURN675_RS00710. KEGG R01324.
- CoA + Myristoyl-ACP <-> Myristoyl-CoA + ACP in the cytosol. [Acyl-carrier-protein] acetyltransferase, encoded by BTURN675_RS01950.
- Glycerol-3-phosphate + Myristoyl-CoA -> CoA + 1-tetradecanoyl-sn-glycerol 3-phosphate in the cytosol. myristoyl-glycerol-3-phosphate O-acyltransferase (EC 2.3.1.15), encoded by BTURN675_RS00275 and BTURN675_RS01960.
- H+ + Myristoyl-CoA + 1-tetradecanoyl-sn-glycerol 3-phosphate -> CoA + 1,2-ditetradecanoyl-sn-glycerol 3-phosphate in the cytosol. myristoyl-1-acylglycerol-3-phosphate O-acyltransferase (EC 2.3.1.51), encoded by BTURN675_RS00300.
- CoA + H+ + Octodecanoyl-ACP <-> strcoa + ACP in the cytosol. stearyl-ACP:[acyl-carrier-protein] transferase (EC 2.3.1.3), encoded by BTURN675_RS01950.
- H+ + strcoa + 1-octadecanoyl-sn-glycerol 3-phosphate -> CoA + 1,2-dioctadecanoyl-sn-glycerol 3-phosphate in the cytosol. stearoyl-1-acylglycerol-3-phosphate O-acyltransferase (EC 2.3.1.51), encoded by BTURN675_RS00300.
- CoA + 2 H+ + 13-methyl-tetra-decanoyl-ACP <-> fa3coa + ACP in the cytosol. 13-methyl-tetra-decanoyl-ACP:[acyl-carrier-protein] transferase (EC 2.3.1.0), encoded by BTURN675_RS01950.
- Glycerol-3-phosphate + fa3coa -> CoA + 1-isopentadecanoyl-sn-glycerol 3-phosphate in the cytosol. isopentadecanoyl-glycerol-3-phosphate O-acyltransferase (EC 2.3.1.15), encoded by BTURN675_RS00275 and BTURN675_RS01960.
- fa3coa + 1-isopentadecanoyl-sn-glycerol 3-phosphate -> CoA + H+ + 1,2-diisopentadecanoyl-sn-glycerol 3-phosphate in the cytosol. isopentadecanoyl-1-acylglycerol-3-phosphate O-acyltransferase (EC 2.3.1.51), encoded by BTURN675_RS00300.
- CTP + 1,2-diisopentadecanoyl-sn-glycerol 3-phosphate <-> PPi + H+ + CDP-1,2-diisopentadecanoylglycerol in the cytosol. isopentadecanoyl-phosphatidate cytidylyltransferase (EC 2.7.7.41), encoded by BTURN675_RS01375.
- Glycerol-3-phosphate + CDP-1,2-diisopentadecanoylglycerol <-> CMP + Diisopentadecanoylphosphatidylglycerophosphate in the cytosol. isopentadecanoyl-CDPdiacylglycerol:sn-glycerol-3-phosphate 3-phosphatidyltransferase (EC 2.7.8.5), encoded by BTURN675_RS02000.
- L-Serine + CDP-1,2-diisopentadecanoylglycerol -> CMP + 2 H+ + Diisopentadecanoylphosphatidylserine in the cytosol. isopentadecanoyl-CDPdiacylglycerol-serine O-phosphatidyltransferase (EC 2.7.8.8), encoded by BTURN675_RS02725.
- 2 H+ + Diisopentadecanoylphosphatidylserine <-> CO2 + Diisopentadecanoylphosphatidylethanolamine in the cytosol. isopentadecanoyl-phosphatidylserine decarboxylase (EC 4.1.1.65), encoded by BTURN675_RS00335.
- 2-Methylbutyryl-CoA + ACP <-> CoA + H+ + 2-methylbutyryl-ACP in the cytosol. 2-methylbutanoyl-CoA:[acyl-carrier-protein] transferase (EC 2.3.1.0), encoded by BTURN675_RS01950.
- Malonyl-acyl-carrierprotein- + 2-methylbutyryl-ACP -> CO2 + ACP + 4-methyl-3-oxo-hexanoyl-ACP in the cytosol. 4-methyl-3-oxo-hexanoyl-ACP:malonyl-[acyl-carrier-protein] C-acyltransferase (decarboxylating) (EC 2.3.1.0), encoded by BTURN675_RS01955.
- Isobutyryl-CoA + ACP <-> CoA + H+ + isobutyryl-ACP in the cytosol. 2-methylpropionyl-CoA:[acyl-carrier-protein] transferase (EC 2.3.1.0), encoded by BTURN675_RS01950.
- Malonyl-acyl-carrierprotein- + isobutyryl-ACP -> CO2 + ACP + 4-methyl-3-oxo-pentanoyl-ACP in the cytosol. 2-methylpropionyl-ACP:malonyl-[acyl-carrier-protein] C-acyltransferase (decarboxylating) (EC 2.3.1.0), encoded by BTURN675_RS01955.
- CoA + 2 H+ + 14-methyl-hexa-decanoyl-ACP <-> fa12coa + ACP in the cytosol. 14-methyl-hexa-decanoyl-ACP:[acyl-carrier-protein] transferase (EC 2.3.1.0), encoded by BTURN675_RS01950.
- fa12coa + 1-anteisoheptadecanoyl-sn-glycerol 3-phosphate -> CoA + H+ + 1,2-dianteisoheptadecanoyl-sn-glycerol 3-phosphate in the cytosol. anteisoheptadecanoyl-1-acylglycerol-3-phosphate O-acyltransferase (EC 2.3.1.51), encoded by BTURN675_RS00300.
- CTP + 1,2-dianteisoheptadecanoyl-sn-glycerol 3-phosphate <-> PPi + H+ + CDP-1,2-dianteisoheptadecanoylglycerol in the cytosol. anteisoheptadecanoyl-phosphatidate cytidylyltransferase (EC 2.7.7.41), encoded by BTURN675_RS01375.
- L-Serine + CDP-1,2-dianteisoheptadecanoylglycerol -> CMP + 2 H+ + Dianteisoheptadecanoylphosphatidylserine in the cytosol. anteisoheptadecanoyl-CDPdiacylglycerol-serine O-phosphatidyltransferase (EC 2.7.8.8), encoded by BTURN675_RS02725.
- 2 H+ + Dianteisoheptadecanoylphosphatidylserine <-> CO2 + Dianteisoheptadecanoylphosphatidylethanolamine in the cytosol. anteisoheptadecanoyl-phosphatidylserine decarboxylase (EC 4.1.1.65), encoded by BTURN675_RS00335.
- 35.5403 H2O + 40.1102 ATP + 0.00309647 NAD + 0.00309647 NADP + 0.00309647 CoA + 0.00309647 FAD + 0.00309647 Pyridoxal phosphate + 0.00309647 S-Adenosyl-L-methionine + 0.219088 L-Glutamate + 0.00309647 Heme + 0.00309647 Mn2+ + 0.50987 Glycine + 0.00309647 Zn2+ + 0.427934 L-Alanine + 0.135407 GTP + 0.285438 L-Lysine + 0.200831 L-Aspartate + 0.00309647 GSH + 0.00309647 Sulfate + 0.246697 L-Arginine + 0.0841036 CTP + 0.219088 L-Glutamine + 0.179456 L-Serine + 0.00309647 TPP + 0.00309647 Cu2+ + 0.127801 L-Methionine + 0.0908319 UTP + 0.00309647 Ca2+ + 0.0472019 L-Tryptophan + 0.154519 L-Phenylalanine + 0.120677 L-Tyrosine + 0.0761465 L-Cysteine + 0.00309647 Tetrahydrofolate + 0.00309647 Cl- + 0.375389 L-Leucine + 0.0227222 dATP + 0.00309647 Putrescine + 0.0792636 L-Histidine + 0.184355 L-Proline + 0.200831 L-Asparagine + 0.00309647 Co2+ + 0.352233 L-Valine + 0.211073 L-Threonine + 0.00309647 Calomide + 0.00309647 10-Formyltetrahydrofolate + 0.00309647 K+ + 0.00309647 Riboflavin + 0.00932605 dGTP + 0.00309647 Mg + 0.00309647 Spermidine + 0.241799 L-Isoleucine + 0.00309647 5-Methyltetrahydrofolate + 0.00932605 dCTP + 0.0227222 TTP + 0.00309647 Siroheme + 0.0250106 Bactoprenyl diphosphate + 0.00309647 Fe2+ + 0.00309647 fe3 + 0.00309647 ACP + 0.00309647 2-Demethylmenaquinone 8 + 0.0250106 core oligosaccharide lipid A + 0.00309647 Menaquinone 8 + 0.010648 phosphatidylethanolamine dioctadecanoyl + 0.010648 Phosphatidylglycerol dioctadecanoyl + 0.00309647 Ubiquinone-8 + 0.0250106 Peptidoglycan polymer (n subunits) + 0.010648 Diisoheptadecanoylphosphatidylethanolamine + 0.010648 Dianteisoheptadecanoylphosphatidylethanolamine + 0.010648 Diisoheptadecanoylphosphatidylglycerol + 0.010648 Dianteisoheptadecanoylphosphatidylglycerol + 0.010648 Stearoylcardiolipin (B. subtilis) + 0.010648 Isoheptadecanoylcardiolipin (B. subtilis) + 0.010648 Anteisoheptadecanoylcardiolipin (B. subtilis) + Protein biosynthesis + DNA replication + RNA transcription -> 40 ADP + 39.9969 Phosphate + 0.484615 PPi + 40 H+ + 0.00309647 Dimethylbenzimidazole + 0.00309647 Cobinamide + Biomass + 0.00309647 apo-ACP + 0.0250106 Peptidoglycan polymer (n-1 subunits) in the cytosol. GramNegativeBiomass auto biomass, no gene assigned.
- Undecaprenyl-diphospho-N-acetylmuramoyl--N-acetylglucosamine-L-ala-D-glu-meso-2-6-diaminopimeloyl-D-ala-D-ala + Peptidoglycan polymer (n-1 subunits) <-> Bactoprenyl diphosphate + Peptidoglycan polymer (n subunits) in the cytosol. Peptidoglycan subunit synthesis, encoded by BTURN675_RS00730.
- Glycerol-3-phosphate + CDP-1,2-dianteisoheptadecanoylglycerol <-> CMP + Dianteisoheptadecanoylphosphatidylglycerophosphate in the cytosol. anteisoheptadecanoyl-CDPdiacylglycerol:sn-glycerol-3-phosphate 3-phosphatidyltransferase (EC 2.7.8.5), encoded by BTURN675_RS02000.
- H2O + Dianteisoheptadecanoylphosphatidylglycerophosphate -> Phosphate + H+ + Dianteisoheptadecanoylphosphatidylglycerol in the cytosol. anteisoheptadecanoyl-Phosphatidylglycerophosphate phosphohydrolase (EC 3.1.3.27), no gene assigned.
- 2 Dianteisoheptadecanoylphosphatidylglycerol <-> Glycerol + Anteisoheptadecanoylcardiolipin (B. subtilis) in the cytosol. anteisoheptadecanoyl-cardiolipin synthase, encoded by BTURN675_RS02090.
- 2 Phosphatidylglycerol dioctadecanoyl <-> Glycerol + Stearoylcardiolipin (B. subtilis) in the cytosol. stearoyl-cardiolipin synthase, encoded by BTURN675_RS02090.
- 2 Diisoheptadecanoylphosphatidylglycerol <-> Glycerol + Isoheptadecanoylcardiolipin (B. subtilis) in the cytosol. isoheptadecanoyl-cardiolipin synthase, encoded by BTURN675_RS02090.
- 2 Phosphatidylglycerol ditetradecanoyl <-> Glycerol + Myristoylcardiolipin (B. subtilis) in the cytosol. myristoyl-cardiolipin synthase, encoded by BTURN675_RS02090.
- 2 Diisohexadecanoylphosphatidylglycerol <-> Glycerol + Isohexadecanoylcardiolipin (B. subtilis) in the cytosol. isohexadecanoyl-cardiolipin synthase, encoded by BTURN675_RS02090.
- 2 Diisopentadecanoylphosphatidylglycerol <-> Glycerol + Isopentadecanoylcardiolipin (B. subtilis) in the cytosol. isopentadecanoyl-cardiolipin synthase, encoded by BTURN675_RS02090.
- 2 Phosphatidylglycerol dihexadecanoyl <-> Glycerol + Palmitoylcardiolipin (B. subtilis) in the cytosol. palmitoyl-cardiolipin synthase, encoded by BTURN675_RS02090.
- 2 Diisotetradecanoylphosphatidylglycerol <-> Glycerol + Isotetradecanoylcardiolipin (B. subtilis) in the cytosol. isotetradecanoyl-cardiolipin synthase, encoded by BTURN675_RS02090.
- 2 Dianteisopentadecanoylphosphatidylglycerol <-> Glycerol + Anteisopentadecanoylcardiolipin (B. subtilis) in the cytosol. anteisopentadecanoyl-cardiolipin synthase, encoded by BTURN675_RS02090.
- Glycerol-3-phosphate + fa12coa -> CoA + 1-anteisoheptadecanoyl-sn-glycerol 3-phosphate in the cytosol. anteisoheptadecanoyl-glycerol-3-phosphate O-acyltransferase (EC 2.3.1.15), encoded by BTURN675_RS00275 and BTURN675_RS01960.
- CoA + 2 H+ + 12-methyl-tetra-decanoyl-ACP <-> fa4coa + ACP in the cytosol. 12-methyl-tetra-decanoyl-ACP:[acyl-carrier-protein] transferase (EC 2.3.1.0), encoded by BTURN675_RS01950.
- Glycerol-3-phosphate + fa4coa -> CoA + 1-anteisopentadecanoyl-sn-glycerol 3-phosphate in the cytosol. anteisopentadecanoyl-glycerol-3-phosphate O-acyltransferase (EC 2.3.1.15), encoded by BTURN675_RS00275 and BTURN675_RS01960.
- fa4coa + 1-anteisopentadecanoyl-sn-glycerol 3-phosphate -> CoA + H+ + 1,2-dianteisopentadecanoyl-sn-glycerol 3-phosphate in the cytosol. anteisopentadecanoyl-1-acylglycerol-3-phosphate O-acyltransferase (EC 2.3.1.51), encoded by BTURN675_RS00300.
- CTP + 1,2-dianteisopentadecanoyl-sn-glycerol 3-phosphate <-> PPi + H+ + CDP-1,2-dianteisopentadecanoylglycerol in the cytosol. anteisopentadecanoyl-phosphatidate cytidylyltransferase (EC 2.7.7.41), encoded by BTURN675_RS01375.
- L-Serine + CDP-1,2-dianteisopentadecanoylglycerol -> CMP + 2 H+ + Dianteisopentadecanoylphosphatidylserine in the cytosol. anteisopentadecanoyl-CDPdiacylglycerol-serine O-phosphatidyltransferase (EC 2.7.8.8), encoded by BTURN675_RS02725.
- 2 H+ + Dianteisopentadecanoylphosphatidylserine <-> CO2 + Dianteisopentadecanoylphosphatidylethanolamine in the cytosol. anteisopentadecanoyl-phosphatidylserine decarboxylase (EC 4.1.1.65), encoded by BTURN675_RS00335.
- Glycerol-3-phosphate + CDP-1,2-dianteisopentadecanoylglycerol <-> CMP + Dianteisopentadecanoylphosphatidylglycerophosphate in the cytosol. anteisopentadecanoyl-CDPdiacylglycerol:sn-glycerol-3-phosphate 3-phosphatidyltransferase (EC 2.7.8.5), encoded by BTURN675_RS02000.
- CoA + 2 H+ + 12-methyl-tridecanoyl-ACP <-> fa1coa + ACP in the cytosol. 12-methyl-tridecanoyl-ACP:[acyl-carrier-protein] transferase (EC 2.3.1.0), encoded by BTURN675_RS01950.
- fa1coa + 1-isotetradecanoyl-sn-glycerol 3-phosphate -> CoA + H+ + 1,2-diisotetradecanoyl-sn-glycerol 3-phosphate in the cytosol. isotetradecanoyl-1-acylglycerol-3-phosphate O-acyltransferase (EC 2.3.1.51), encoded by BTURN675_RS00300.
- CTP + 1,2-diisotetradecanoyl-sn-glycerol 3-phosphate <-> PPi + H+ + CDP-1,2-diisotetradecanoylglycerol in the cytosol. isotetradecanoyl-phosphatidate cytidylyltransferase (EC 2.7.7.41), encoded by BTURN675_RS01375.
- L-Serine + CDP-1,2-diisotetradecanoylglycerol -> CMP + 2 H+ + Diisotetradecanoylphosphatidylserine in the cytosol. isotetradecanoyl-CDPdiacylglycerol-serine O-phosphatidyltransferase (EC 2.7.8.8), encoded by BTURN675_RS02725.
- 2 H+ + Diisotetradecanoylphosphatidylserine <-> CO2 + Diisotetradecanoylphosphatidylethanolamine in the cytosol. isotetradecanoyl-phosphatidylserine decarboxylase (EC 4.1.1.65), encoded by BTURN675_RS00335.
- Glycerol-3-phosphate + CDP-1,2-diisotetradecanoylglycerol <-> CMP + Diisotetradecanoylphosphatidylglycerophosphate in the cytosol. isotetradecanoyl-CDPdiacylglycerol:sn-glycerol-3-phosphate 3-phosphatidyltransferase (EC 2.7.8.5), encoded by BTURN675_RS02000.
- Glycerol-3-phosphate + fa1coa -> CoA + 1-isotetradecanoyl-sn-glycerol 3-phosphate in the cytosol. isotetradecanoyl-glycerol-3-phosphate O-acyltransferase (EC 2.3.1.15), encoded by BTURN675_RS00275 and BTURN675_RS01960.
- CoA + 2 H+ + 15-methyl-hexa-decanoyl-ACP <-> fa11coa + ACP in the cytosol. 15-methyl-hexa-decanoyl-ACP:[acyl-carrier-protein] transferase (EC 2.3.1.0), encoded by BTURN675_RS01950.
- Glycerol-3-phosphate + fa11coa -> CoA + 1-isoheptadecanoyl-sn-glycerol 3-phosphate in the cytosol. isoheptadecanoyl-glycerol-3-phosphate O-acyltransferase (EC 2.3.1.15), encoded by BTURN675_RS00275 and BTURN675_RS01960.
- fa11coa + 1-isoheptadecanoyl-sn-glycerol 3-phosphate -> CoA + H+ + 1,2-diisoheptadecanoyl-sn-glycerol 3-phosphate in the cytosol. isoheptadecanoyl-1-acylglycerol-3-phosphate O-acyltransferase (EC 2.3.1.51), encoded by BTURN675_RS00300.
- CTP + 1,2-diisoheptadecanoyl-sn-glycerol 3-phosphate <-> PPi + H+ + CDP-1,2-diisoheptadecanoylglycerol in the cytosol. isoheptadecanoyl-phosphatidate cytidylyltransferase (EC 2.7.7.41), encoded by BTURN675_RS01375.
- L-Serine + CDP-1,2-diisoheptadecanoylglycerol -> CMP + 2 H+ + Diisoheptadecanoylphosphatidylserine in the cytosol. isoheptadecanoyl-CDPdiacylglycerol-serine O-phosphatidyltransferase (EC 2.7.8.8), encoded by BTURN675_RS02725.
- 2 H+ + Diisoheptadecanoylphosphatidylserine <-> CO2 + Diisoheptadecanoylphosphatidylethanolamine in the cytosol. isoheptadecanoyl-phosphatidylserine decarboxylase (EC 4.1.1.65), encoded by BTURN675_RS00335.
- Glycerol-3-phosphate + CDP-1,2-diisoheptadecanoylglycerol <-> CMP + Diisoheptadecanoylphosphatidylglycerophosphate in the cytosol. isoheptadecanoyl-CDPdiacylglycerol:sn-glycerol-3-phosphate 3-phosphatidyltransferase (EC 2.7.8.5), encoded by BTURN675_RS02000.
- H2O + Diisoheptadecanoylphosphatidylglycerophosphate -> Phosphate + H+ + Diisoheptadecanoylphosphatidylglycerol in the cytosol. isoheptadecanoyl-Phosphatidylglycerophosphate phosphohydrolase (EC 3.1.3.27), no gene assigned.
- CoA + 2 H+ + 14-methyl-pentadecanoyl-ACP <-> fa6coa + ACP in the cytosol. 14-methyl-pentadecanoyl-ACP:[acyl-carrier-protein] transferase (EC 2.3.1.0), encoded by BTURN675_RS01950.
- fa6coa + 1-isohexadecanoyl-sn-glycerol 3-phosphate -> CoA + H+ + 1,2-diisohexadecanoyl-sn-glycerol 3-phosphate in the cytosol. isohexadecanoyl-1-acylglycerol-3-phosphate O-acyltransferase (EC 2.3.1.51), encoded by BTURN675_RS00300.
- CTP + 1,2-diisohexadecanoyl-sn-glycerol 3-phosphate <-> PPi + H+ + CDP-1,2-diisohexadecanoylglycerol in the cytosol. isohexadecanoyl-phosphatidate cytidylyltransferase (EC 2.7.7.41), encoded by BTURN675_RS01375.
- L-Serine + CDP-1,2-diisohexadecanoylglycerol -> CMP + 2 H+ + Diisohexadecanoylphosphatidylserine in the cytosol. isohexadecanoyl-CDPdiacylglycerol-serine O-phosphatidyltransferase (EC 2.7.8.8), encoded by BTURN675_RS02725.
- 2 H+ + Diisohexadecanoylphosphatidylserine <-> CO2 + Diisohexadecanoylphosphatidylethanolamine in the cytosol. isohexadecanoyl-phosphatidylserine decarboxylase (EC 4.1.1.65), encoded by BTURN675_RS00335.
- Glycerol-3-phosphate + CDP-1,2-diisohexadecanoylglycerol <-> CMP + Diisohexadecanoylphosphatidylglycerophosphate in the cytosol. isohexadecanoyl-CDPdiacylglycerol:sn-glycerol-3-phosphate 3-phosphatidyltransferase (EC 2.7.8.5), encoded by BTURN675_RS02000.
- Glycerol-3-phosphate + fa6coa -> CoA + 1-isohexadecanoyl-sn-glycerol 3-phosphate in the cytosol. isohexadecanoyl-glycerol-3-phosphate O-acyltransferase (EC 2.3.1.15), encoded by BTURN675_RS00275 and BTURN675_RS01960.
- Isovaleryl-CoA + ACP <-> CoA + H+ + isovaleryl-ACP in the cytosol. 3-methylbutanoyl-CoA:[acyl-carrier-protein] transferase (EC 2.3.1.0), encoded by BTURN675_RS01950.
- Malonyl-acyl-carrierprotein- + isovaleryl-ACP -> CO2 + ACP + 5-methyl-3-oxo-hexanoyl-ACP in the cytosol. 3-methylbutanoyl-ACP:malonyl-[acyl-carrier-protein] C-acyltransferase (decarboxylating) (EC 2.3.1.0), encoded by BTURN675_RS01955.
- NADPH + H+ + 5-methyl-3-oxo-hexanoyl-ACP <-> NADP + 5-methyl-3-hydroxy-hexanoyl-ACP in the cytosol. 5-methyl-3-oxo-hexanoyl-ACP:NADP+ oxidoreductase (EC 1.1.1.0), encoded by BTURN675_RS01945.
- 5-methyl-3-hydroxy-hexanoyl-ACP -> H2O + 5-methyl-trans-hex-2-enoyl-ACP in the cytosol. 5-methyl-3-hydroxy-hexanoyl-ACP hydro-lyase (EC 4.2.1.0), no gene assigned.
- NADH + H+ + 5-methyl-trans-hex-2-enoyl-ACP -> NAD + 5-methyl-hexanoyl-ACP in the cytosol. 5-methyl-trans-hex-2-enoyl-ACP:NAD+ oxidoreductase (A-specific) (EC 1.3.1.0), encoded by BTURN675_RS02050.
- Malonyl-acyl-carrierprotein- + 5-methyl-hexanoyl-ACP -> CO2 + ACP + 7-methyl-3-oxo-octanoyl-ACP in the cytosol. 5-methyl-hexanoyl-ACP:malonyl-[acyl-carrier-protein] C-acyltransferase (decarboxylating) (EC 2.3.1.0), encoded by BTURN675_RS01955.
- NADPH + H+ + 7-methyl-3-oxo-octanoyl-ACP <-> NADP + 7-methyl-3-hydroxy-octanoyl-ACP in the cytosol. 7-methyl-3-oxo-octanoyl-ACP:NADP+ oxidoreductase (EC 1.1.1.0), encoded by BTURN675_RS01945.
- 7-methyl-3-hydroxy-octanoyl-ACP -> H2O + 7-methyl-trans-oct-2-enoyl-ACP in the cytosol. 7-methyl-3-hydroxy-octanoyl-ACP hydro-lyase (EC 4.2.1.0), no gene assigned.
- NADH + H+ + 7-methyl-trans-oct-2-enoyl-ACP -> NAD + 7-methyl-octanoyl-ACP in the cytosol. 7-methyl-trans-oct-2-enoyl-ACP:NAD+ oxidoreductase (A-specific) (EC 1.3.1.0), encoded by BTURN675_RS02050.
- Malonyl-acyl-carrierprotein- + 7-methyl-octanoyl-ACP -> CO2 + ACP + 9-methyl-3-oxo-decanoyl-ACP in the cytosol. 7-methyl-octanoyl-ACP:malonyl-[acyl-carrier-protein] C-acyltransferase (decarboxylating) (EC 2.3.1.0), encoded by BTURN675_RS01955.
- NADPH + H+ + 9-methyl-3-oxo-decanoyl-ACP <-> NADP + 9-methyl-3-hydroxy-decanoyl-ACP in the cytosol. 9-methyl-3-oxo-decanoyl-ACP:NADP+ oxidoreductase (EC 1.1.1.0), encoded by BTURN675_RS01945.
- 9-methyl-3-hydroxy-decanoyl-ACP -> H2O + 9-methyl-trans-dec-2-enoyl-ACP in the cytosol. 9-methyl-3-hydroxy-decanoyl-ACP hydro-lyase (EC 4.2.1.0), no gene assigned.
- NADH + H+ + 9-methyl-trans-dec-2-enoyl-ACP -> NAD + 9-methyl-decanoyl-ACP in the cytosol. 9-methyl-trans-dec-2-enoyl-ACP:NAD+ oxidoreductase (A-specific) (EC 1.3.1.0), encoded by BTURN675_RS02050.
- Malonyl-acyl-carrierprotein- + 9-methyl-decanoyl-ACP -> CO2 + ACP + 11-methyl-3-oxo-dodecanoyl-ACP in the cytosol. 9-methyl-decanoyl-ACP:malonyl-[acyl-carrier-protein] C-acyltransferase (decarboxylating) (EC 2.3.1.0), encoded by BTURN675_RS01955.
- NADPH + H+ + 11-methyl-3-oxo-dodecanoyl-ACP <-> NADP + 11-methyl-3-hydroxy-dodecanoyl-ACP in the cytosol. 11-methyl-3-oxo-dodecanoyl-ACP:NADP+ oxidoreductase (EC 1.1.1.0), encoded by BTURN675_RS01945.
- 11-methyl-3-hydroxy-dodecanoyl-ACP -> H2O + 11-methyl-trans-dodec-2-enoyl-ACP in the cytosol. 11-methyl-3-hydroxy-dodecanoyl-ACP hydro-lyase (EC 4.2.1.0), no gene assigned.
- NADH + H+ + 11-methyl-trans-dodec-2-enoyl-ACP -> NAD + 11-methyl-dodecanoyl-ACP in the cytosol. 11-methyl-trans-dodec-2-enoyl-ACP:NAD+ oxidoreductase (A-specific) (EC 1.3.1.0), encoded by BTURN675_RS02050.
- Malonyl-acyl-carrierprotein- + 11-methyl-dodecanoyl-ACP -> CO2 + ACP + 13-methyl-3-oxo-tetra-decanoyl-ACP in the cytosol. 11-methyl-dodecanoyl-ACP:malonyl-[acyl-carrier-protein] C-acyltransferase (decarboxylating) (EC 2.3.1.0), encoded by BTURN675_RS01955.